Entner-Doudoroff pathway II (non-phosphorylative) in Pseudomonas putida KT2440
Subsystem of RA10 (SystemsBioinformatics/pub-data), a genome-scale metabolic model of Pseudomonas putida KT2440. It holds 3 reactions and 4 genes.

reaction | equation | compartment | EC | gene rule | PMID
glycerate 2-kinase | ATP + D-glycerate => 2-phospho-D-glycerate + ADP + H+ | system | 2.7.1.165 | PP_3178 | -
enolase;phosphoglycerate enolase;phosphopyruvate hydratase | 2-phospho-D-glycerate <=> phosphoenolpyruvate + H2O | system | 4.2.1.11 | PP_1612 | -
pyruvate kinase | ADP + phosphoenolpyruvate + H+ => ATP + pyruvate | system | 2.7.1.40 | PP_1362 or PP_4301 | -